# De Novo Triacylglycerol Biosynthesis TG(22:0/12:0/a-13:0) (SMP0109760, PW110803)

Organism: Bos taurus
Category: Metabolic
Propagated by homology from PW036930

## Summary
A triglyceride (TG, triacylglycerol, TAG, or triacylglyceride) is an ester derived from glycerol and three fatty acids. Triglycerides are the main constituents of body fat in humans and other animals, as well as vegetable fat. They are also present in the blood to enable the bidirectional transference of adipose fat and blood glucose from the liver, and are a major component of human skin oils (Wikipedia). De novo biosynthesis of triglycerides is also known as the phosphatidic acid pathway, and it is mainly associated with the liver and adipose tissue. All membrane-localized enzymes are coloured dark green in the image. First, dihydroxyacetone phosphate (or glycerone phosphate) from glycolysis is used by the cytosolic enzyme glycerol-3-phosphate dehydrogenase [NAD(+)] to synthesize sn-glycerol 3-phosphate. Second, the mitochondrial outer membrane enzyme glycerol-3-phosphate acyltransferase esterifies an acyl-group to the sn-1 position of sn-glycerol 3-phosphate to form 1-acyl-sn-glycerol 3-phosphate (lysophosphatidic acid or LPA). The next three steps are localized to the endoplasmic reticulum membrane. The enzyme 1-acyl-sn-glycerol-3-phosphate acyltransferase converts LPA into phosphatidic acid (1,2-diacyl-sn-glycerol 3-phosphate) by esterifying an acyl-group to the sn-2 position of the glycerol backbone. Next, magnesium-dependent phosphatidate phosphatase catalyzes the conversion of phosphatidic acid into diacylglycerol. Last, the enzyme diacylglycerol O-acyltransferase synthesizes triacylglycerol from diacylglycerol and a fatty acyl-CoA.

## Reactions and transport
1. NADH + Dihydroxyacetone phosphate + Hydrogen Ion => NAD + Glycerol 3-phosphate; catalysed by Glycerol-3-phosphate dehydrogenase [NAD(+)], cytoplasmic (GPD1)
2. Docosanoyl-CoA + Glycerol 3-phosphate => Coenzyme A + LPA(22:0/0:0); catalysed by Dihydroxyacetone phosphate acyltransferase (GNPAT)
3. Transport: LPA(22:0/0:0) [Mitochondrial Outer Membrane] => LPA(22:0/0:0) [Endoplasmic Reticulum Membrane]
4. Lauroyl-CoA + LPA(22:0/0:0) => Coenzyme A + PA(22:0/12:0); catalysed by 1-acyl-sn-glycerol-3-phosphate acyltransferase alpha (AGPAT1)
5. Water + PA(22:0/12:0) => DG(22:0/12:0/0:0) + Phosphate; catalysed by Lipin 1 (LPIN1)
6. Anteisotridecanoyl-CoA + DG(22:0/12:0/0:0) => Coenzyme A + TG(22:0/12:0/a-13:0); catalysed by Diacylglycerol O-acyltransferase 1 (DGAT1)

## Linked pathways
Glycolysis via Dihydroxyacetone phosphate

## Proteins
Glycerol-3-phosphate dehydrogenase [NAD(+)], cytoplasmic (GPD1, Q5EA88); Dihydroxyacetone phosphate acyltransferase (GNPAT, A4IF87); Lipin 1 (LPIN1, E1BPE8); Diacylglycerol O-acyltransferase 1 (DGAT1, Q8MK44); 1-acyl-sn-glycerol-3-phosphate acyltransferase alpha (AGPAT1, Q95JH2)

## Metabolites
Anteisotridecanoyl-CoA; Coenzyme A; DG(22:0/12:0/0:0); Dihydroxyacetone phosphate; Docosanoyl-CoA; Glycerol 3-phosphate; Hydrogen Ion; LPA(22:0/0:0); Lauroyl-CoA; NAD; NADH; PA(22:0/12:0); Phosphate; TG(22:0/12:0/a-13:0); Water

## References
PMID 8944226